One subsystem of Path2Models BMID000000141945, a genome-scale metabolic model of Waddlia chondrophila (strain ATCC VR-1470 / WSU 86-1044): 6 reactions and 10 genes.
The model assigns no subsystems; reactions are grouped by the KEGG pathway of their KEGG reaction, so a group may be only a fragment of its pathway. Arrows are two-way because the pipeline did not curate directions.

- H(+) + 3-phospho-D-glycerate + ADP ⇌ D-glycerate + ATP in the intracellular. ATP:(R)-glycerate 3-phosphotransferase (EC 2.7.1.31), encoded by wcw_0535 or MetaCyc_GHGA_535_MONOMER.
- 1,2-diacyl-sn-glycerol + phosphate ⇌ a 1,2-diacylglycerol-3-phosphate + H2O in the intracellular. 1,2-diacyl-sn-glycerol 3-phosphate phosphohydrolase (EC 3.1.3.4, 3.1.3.81), encoded by MetaCyc_GHGA_494_MONOMER.
- a 1,2-diacylglycerol-3-phosphate + CoA ⇌ 1-acyl-sn-glycerol 3-phosphate + acyl-CoA in the intracellular. acyl-CoA:1-acyl-sn-glycerol-3-phosphate 2-O-acyltransferase (EC 2.3.1.51), encoded by wcw_0309 or MetaCyc_GHGA_309_MONOMER.
- CoA + 1-acyl-sn-glycerol 3-phosphate ⇌ acyl-CoA + sn-glycerol 3-phosphate(2-) in the intracellular. acyl-CoA:sn-glycerol-3-phosphate 1-O-acyltransferase (EC 2.3.1.15), encoded by wcw_0400 or wcw_0405 or MetaCyc_GHGA_400_MONOMER.
- H(+) + sn-glycerol 3-phosphate(2-) + ADP ⇌ ATP + alditol in the intracellular. ATP:glycerol 3-phosphotransferase (EC 2.7.1.30), encoded by wcw_1295 or MetaCyc_GHGA_1295_MONOMER.
- H2O + sn-glycerol 3-phosphate(2-) ⇌ alditol + phosphate in the intracellular. sn-glycerol-3-phosphate phosphohydrolase (EC 3.1.3.21), encoded by wcw_1295.

Genes: wcw_0535, MetaCyc_GHGA_535_MONOMER, wcw_0309, MetaCyc_GHGA_309_MONOMER, wcw_0400, wcw_0405, MetaCyc_GHGA_400_MONOMER, wcw_1295, MetaCyc_GHGA_1295_MONOMER, MetaCyc_GHGA_494_MONOMER

Subsystem: Glycerolipid metabolism